Sphingolipid metabolism in Escherichia coli 2726800
Subsystem of AGORA2 Escherichia coli 2726800, a genome-scale metabolic model of Escherichia coli 2726800, version 2.01. It holds 10 reactions and 6 genes.

- N-Acetyl-D-galactosaminyl-1,4-beta-N-acetylneuraminyl-2,3-alpha-D- galactosyl-1,4-beta-D-glucosylceramide + H2O <-> N-acetylneuraminate + GA2 in the cytosol. N-Acetyl-D-galactosaminyl-(N-acetylneuraminyl)-D-galactosyl-D-glucosylceramide Hydrolase, encoded by WP_000871512.1.
- beta-D-Galactosyl-1,4-beta-D-glucosylceramide + N-acetylneuraminate <-> alpha-N-acetylneuraminosyl-(2->3)-beta-D-galactosyl-(1->4)-beta-D-glucosylceramide(1-) + H2O in the cytosol. (N-Acetylneuraminyl)-D-galactosyl-D-glucosylceramide hydrolase, encoded by WP_000871512.1.
- beta-D-Galactosyl-1,4-beta-D-glucosylceramide + H2O <-> D-Galactose + D-glucosyl-N-acylsphingosine in the cytosol. beta-D-Galactosyl-1,4-beta-D-glucosylceramide galactohydrolase, encoded by EC2726800_RS02725.
- beta-D-Galactosyl-1,4-beta-D-glucosylceramide + H2O <-> beta D-Galactose + D-glucosyl-N-acylsphingosine in the cytosol. beta-D-Galactosyl-1,4-beta-D-glucosylceramide galactohydrolase, encoded by EC2726800_RS02725.
- N-acetylneuraminosyl-D-galactosyl-N-acetyl-D-galactosaminyl-(N-acetylneuraminosyl)-D-galactosyl-D-glucosylceramide dianion + H2O -> N-acetylneuraminate + ganglioside GM1 in the cytosol. Sialidase, Cytosol (Neu2), encoded by WP_000871512.1.
- H+ + Palmitoyl-CoA (n-C16:0CoA) + L-serine -> (2S)-1-hydroxy-3-oxooctadecan-2-aminium + CO2 + CoA in the cytosol. Serine C-Palmitoyltransferase (EC 2.3.1.50), encoded by WP_000184821.1. KEGG R01281; MetaNetX MNXR104347.
- N-methylethanolaminium phosphate(1-) + S-Adenosyl-L-methionine <-> Phosphodimethylethanolamine + S-Adenosyl-L-homocysteine + 2 H+ in the cytosol. S-Adenosyl-L-Methionine:Methylethanolamine Phosphate N-Methyltransferase (EC 2.1.1.103), encoded by WP_000139043.1. KEGG R06868; MetaNetX MNXR105385.
- Phosphodimethylethanolamine + S-Adenosyl-L-methionine <-> S-Adenosyl-L-homocysteine + choline phosphate(1-) in the cytosol. S-Adenosyl-L-Methionine:Phosphodimethylethanolamine N-Methyltransferase (EC 2.1.1.103), encoded by WP_000139043.1. KEGG R06869; MetaNetX MNXR105386.
- H2O + sphingomyelin betaine -> choline phosphate(1-) + N-acylsphingosine + H+ in the cytosol. Sphingomyelin Phosphodiesterase (EC 3.1.4.12), encoded by EC2726800_RS25480.
- N-acylsphingosine + Phosphatidylcholine -> diglyceride + sphingomyelin betaine in the cytosol. Sphingomyelin Synthase (Homo Sapiens), encoded by WP_001759332.1. MetaNetX MNXR104453.